# De Novo Triacylglycerol Biosynthesis TG(20:0/20:4(5Z,8Z,11Z,14Z)/22:5(7Z,10Z,13Z,16Z,19Z)) (SMP0067517, PW068527)

Organism: Mus musculus
Category: Metabolic

## Description
A triglyceride (TG, triacylglycerol, TAG, or triacylglyceride) is an ester derived from glycerol and three fatty acids. Triglycerides are the main constituents of body fat in humans and other animals, as well as vegetable fat. They are also present in the blood to enable the bidirectional transference of adipose fat and blood glucose from the liver, and are a major component of human skin oils (Wikipedia). De novo biosynthesis of triglycerides is also known as the phosphatidic acid pathway, and it is mainly associated with the liver and adipose tissue. All membrane-localized enzymes are coloured dark green in the image. First, dihydroxyacetone phosphate (or glycerone phosphate) from glycolysis is used by the cytosolic enzyme glycerol-3-phosphate dehydrogenase [NAD(+)] to synthesize sn-glycerol 3-phosphate. Second, the mitochondrial outer membrane enzyme glycerol-3-phosphate acyltransferase esterifies an acyl-group to the sn-1 position of sn-glycerol 3-phosphate to form 1-acyl-sn-glycerol 3-phosphate (lysophosphatidic acid or LPA). The next three steps are localized to the endoplasmic reticulum membrane. The enzyme 1-acyl-sn-glycerol-3-phosphate acyltransferase converts LPA into phosphatidic acid (1,2-diacyl-sn-glycerol 3-phosphate) by esterifying an acyl-group to the sn-2 position of the glycerol backbone. Next, magnesium-dependent phosphatidate phosphatase catalyzes the conversion of phosphatidic acid into diacylglycerol. Last, the enzyme diacylglycerol O-acyltransferase synthesizes triacylglycerol from diacylglycerol and a fatty acyl-CoA.

## Proteins
Diacylglycerol O-acyltransferase 1 (Dgat1, Q9Z2A7); Glycerol-3-phosphate acyltransferase 1, mitochondrial (Gpam, Q61586); Phosphatidate phosphatase LPIN1 (Lpin1, Q91ZP3); 1-acyl-sn-glycerol-3-phosphate acyltransferase beta (Agpat2, Q8K3K7); Glycerol-3-phosphate dehydrogenase [NAD(+)], cytoplasmic (Gpd1, P13707)

## Metabolites
Arachidonyl-CoA; Clupanodonoyl-CoA; Coenzyme A; DG(20:0/20:4(5Z,8Z,11Z,14Z)/0:0); Dihydroxyacetone phosphate; Eicosanoyl-CoA; Glycerol 3-phosphate; Hydrogen Ion; LPA(20:0/0:0); NAD; NADH; PA(20:0/20:4(5Z,8Z,11Z,14Z)); Phosphate; TG(20:0/20:4(5Z,8Z,11Z,14Z)/22:5(7Z,10Z,13Z,16Z,19Z)); Water

## Reactions and transport
1. NADH + Dihydroxyacetone phosphate + Hydrogen Ion => NAD + Glycerol 3-phosphate; catalyst: Glycerol-3-phosphate dehydrogenase [NAD(+)], cytoplasmic (Gpd1)
2. Eicosanoyl-CoA + Glycerol 3-phosphate => Coenzyme A + LPA(20:0/0:0); catalyst: Glycerol-3-phosphate acyltransferase 1, mitochondrial (Gpam)
3. Transport: LPA(20:0/0:0) [Mitochondrial Outer Membrane] => LPA(20:0/0:0) [Endoplasmic Reticulum Membrane]
4. LPA(20:0/0:0) + Arachidonyl-CoA => Coenzyme A + PA(20:0/20:4(5Z,8Z,11Z,14Z)); catalyst: 1-acyl-sn-glycerol-3-phosphate acyltransferase beta (Agpat2)
5. Water + PA(20:0/20:4(5Z,8Z,11Z,14Z)) => DG(20:0/20:4(5Z,8Z,11Z,14Z)/0:0) + Phosphate; catalyst: Phosphatidate phosphatase LPIN1 (Lpin1)
6. Clupanodonoyl-CoA + DG(20:0/20:4(5Z,8Z,11Z,14Z)/0:0) => Coenzyme A + TG(20:0/20:4(5Z,8Z,11Z,14Z)/22:5(7Z,10Z,13Z,16Z,19Z)); catalyst: Diacylglycerol O-acyltransferase 1 (Dgat1)

## Linked pathways
Glycolysis via Dihydroxyacetone phosphate